Peptostreptococcus_stomatis_DSM_17678 (opencobra/cobratoolbox): Terpenoid backbone biosynthesis
Organism: Peptostreptococcus stomatis DSM 17678
14 reactions and 9 genes.

reaction | equation | compartment | EC | gene rule | PMID
1-deoxy-D-xylulose 5-phosphate synthase | Glyceraldehyde 3-phosphate + H+ + pyruvate -> CO2 + 1-deoxy-D-xylulose 5-phosphate | cytosol | 2.2.1.7 | 596315.3.peg.149 | -
1-deoxy-D-xylulose reductoisomerase, reversible | 1-deoxy-D-xylulose 5-phosphate + H+ + NADPH <-> 2-C-methyl-D-erythritol 4-phosphate + NADP+ | cytosol | - | g.2602.peg.784 | -
2-C-methyl-D-erythritol 4-phosphate cytidylyltransferase | 2-C-methyl-D-erythritol 4-phosphate + CTP + H+ -> 4-(cytidine 5-diphospho)-2-C-methyl-D-erythritol + Diphosphate | cytosol | 2.7.7.60 | g.2602.peg.1548 | -
4-(cytidine 5-diphospho)-2-C-methyl-D-erythritol kinase | 4-(cytidine 5-diphospho)-2-C-methyl-D-erythritol + ATP -> 2-phospho-4-(cytidine 5-diphospho)-2-C-methyl-D-erythritol + ADP + H+ | cytosol | 2.7.1.148 | g.2602.peg.1652 | -
2-C-methyl-D-erythritol 2,4-cyclodiphosphate synthase | 2-phospho-4-(cytidine 5-diphospho)-2-C-methyl-D-erythritol -> 2-C-methyl-D-erythritol 2,4-cyclodiphosphate + CMP | cytosol | 4.6.1.12 | g.2602.peg.1246 | -
2C-methyl-D-erythritol 2,4 cyclodiphosphate dehydratase | 2-C-methyl-D-erythritol 2,4-cyclodiphosphate + NADH -> 1-hydroxy-2-methyl-2-(E)-butenyl 4-diphosphate + H2O + NAD+ | cytosol | - | g.2602.peg.51 | -
1-hydroxy-2-methyl-2-(E)-butenyl 4-diphosphate reductase (dmpp) | 1-hydroxy-2-methyl-2-(E)-butenyl 4-diphosphate + H+ + NADH -> Dimethylallyl diphosphate + H2O + NAD+ | cytosol | 1.17.1.2 | g.2602.peg.1289 | -
4-hydroxy-3-methylbut-2-enyl diphosphate reductase (NADP), reversible | 1-hydroxy-2-methyl-2-(E)-butenyl 4-diphosphate + H+ + NADPH <-> Dimethylallyl diphosphate + H2O + NADP+ | cytosol | - | g.2602.peg.1289 | -
1-hydroxy-2-methyl-2-(E)-butenyl 4-diphosphate reductase (ipdp) | 1-hydroxy-2-methyl-2-(E)-butenyl 4-diphosphate + H+ + NADH -> H2O + Isopentenyl diphosphate + NAD+ | cytosol | 1.17.1.2 | g.2602.peg.1289 | -
geranylgeranyltranstransferase | 2-trans,6-trans,10-trans-geranylgeranyl diphosphate(3-) + Isopentenyl diphosphate -> all-trans-Pentaprenyl diphosphate + Diphosphate | cytosol | 2.5.1.81 | g.2602.peg.627 or g.2602.peg.9 | -
trans-pentaprenyltranstransferase | Isopentenyl diphosphate + all-trans-Pentaprenyl diphosphate -> all-trans-Hexaprenyl diphosphate + Diphosphate | cytosol | 2.5.1.- | g.2602.peg.627 or g.2602.peg.9 | -
trans-hexaprenyltranstransferase | all-trans-Hexaprenyl diphosphate + Isopentenyl diphosphate -> all-trans-Heptaprenyl diphosphate + Diphosphate | cytosol | 2.5.1.- | g.2602.peg.627 or (unknown gene and g.2602.peg.9) | -
all-trans-Heptaprenyltransferase | all-trans-Heptaprenyl diphosphate + Isopentenyl diphosphate -> all-trans-Octaprenyl diphosphate + Diphosphate | cytosol | - | g.2602.peg.627 | -
isopentenyl-diphosphateNAD(P)+ oxidoreductase | 1-hydroxy-2-methyl-2-(E)-butenyl 4-diphosphate + H+ + NADPH -> H2O + Isopentenyl diphosphate + NADP+ | cytosol | - | g.2602.peg.1289 | -